Path2Models BMID000000141440: Butirosin and neomycin biosynthesis
Organism: Archaeoglobus profundus (strain DSM 5631 / JCM 9629 / NBRC 100127 / Av18)
1 reaction and 2 genes.
The model assigns no subsystems; reactions are grouped by the KEGG pathway of their KEGG reaction, so a group may be only a fragment of its pathway. Arrows are two-way because the pipeline did not curate directions.

- 2 H(+) + flavin mononucleotide + NADPH <=> FMNH2 + NADP(+) in the intracellular. FMNH2:NADP+ oxidoreductase (EC 1.5.1.-, 1.5.1.29, 1.5.1.38, 1.5.1.39), encoded by MetaCyc_GJI1_271_MONOMER or MetaCyc_GJI1_1616_MONOMER.